One subsystem of Generated by homology with MetaCyc database (JunGeng/Microbiota-D3), a genome-scale metabolic model of Limosilactobacillus fermentum IFO 3956: 3 reactions and 3 genes.

- Hpr-pi-phospho-L-histidines + sucrose -> sucrose 6G-phosphate + -His- in the system. Enzyme IIscr (EC 2.7.1.211), encoded by FA028_RS03015.
- sucrose 6G-phosphate + H2O -> beta-D-fructofuranose + beta-D-glucose 6-phosphate in the system. sucrose hydrolase;sucrase;sucrose-6-phosphate hydrolase, encoded by WP_012391639.1.
- ATP + beta-D-fructofuranose -> ADP + beta-D-fructofuranose 6-phosphate + H+ in the system. fructokinase;ATP:D-fructose 6-phosphotransferase;manno(fructo)kinase (EC 2.7.1.4), encoded by WP_041808019.1.

Subsystem: sucrose degradation I (sucrose phosphotransferase)